One subsystem of AGORA2 Escherichia coli 96 0107, a genome-scale metabolic model of Escherichia coli 96 0107, version 2.01: 30 reactions and 42 genes.

reaction | equation | compartment | EC | gene rule | PMID
homoserine O-succinyltransferase | L-homoserine + Succinyl-CoA -> CoA + O-Succinyl-L-homoserine | cytosol | 2.3.1.46 | 1005415.3.4940.peg | -
O-succinylhomoserine lyase reversible | L-cysteine + O-Succinyl-L-homoserine <-> L-cystathionine + H+ + Succinate | cytosol | 4.2.99.9 | WP_001301705.1 or BD89_RS01720 | -
cystathionine b-lyase | L-cystathionine + H2O -> L-homocysteine + Ammonium + Pyruvate | cytosol | 4.4.1.8 | BD89_RS06475 or WP_001302355.1 | -
Adenosylhomocysteinase | S-Adenosyl-L-homocysteine + H2O <-> Adenosine + L-homocysteine | cytosol | 3.3.1.1 | WP_000891621.1 | -
Cystathionine Beta-Synthase | L-homocysteine + L-serine -> L-cystathionine + H2O | cytosol | 4.2.1.22 | 1005415.3.3222_5.peg or 1005415.3.3228_7.peg | -
Methionine Synthase | 5-Methyltetrahydrofolate + L-homocysteine -> H+ + L-methionine + 5,6,7,8-Tetrahydrofolate | cytosol | 2.1.1.13 | 1005415.3.4946.peg | -
Methionine Adenosyltransferase | ATP + H2O + L-methionine -> S-Adenosyl-L-methionine + phosphate + Diphosphate | cytosol | 2.5.1.6 | BD89_RS30975 or BD89_RS06805 | -
Methyltransferase | 5 Methyltetrahydropteroyltri L glutamate + S-Adenosyl-L-homocysteine + H+ <-> S-Adenosyl-L-methionine + Tetrahydropteroyltri L glutamate | cytosol | 2.1.1.- | BD89_RS02275 or WP_000153902.1 | -
S-adenosyl-L-methionine:(S)-coclaurine-N-methyltransferase | S-Adenosyl-L-methionine + (S)-Coclaurine <-> S-Adenosyl-L-homocysteine + H+ + (S)-N-Methylcoclaurine | cytosol | - | BD89_RS14295 or WP_001286577.1 | -
S-adenosylhomocysteine nucleosidase reversible | S-Adenosyl-L-homocysteine + H2O <-> Adenine + S-Ribosyl-L-homocysteine | cytosol | 3.2.2.9 | BD89_RS22540 and BD89_RS22540 | -
S-ribosylhomocysteine cleavage enzyme | S-Ribosyl-L-homocysteine -> 4,5-dihydroxy-2,3-pentanedione + L-homocysteine | cytosol | 4.4.1.21 | BD89_RS08105 or WP_001130215.1 | -
5 methyltetrahydropteroyltriglutamate homocysteine S methyltransferase | 5 Methyltetrahydropteroyltri L glutamate + L-homocysteine -> L-methionine + Tetrahydropteroyltri L glutamate | cytosol | 2.1.1.14 | 1005415.3.4750_18.peg | -
methionine g lyase | H2O + L-methionine -> 2-Oxobutanoate + Methanethiol + Ammonium | cytosol | 4.4.1.11 | BD89_RS12155 | -
O-succinylhomoserine lyase (elimination), reversible | H2O + O-Succinyl-L-homoserine <-> 2-Oxobutanoate + H+ + Ammonium + Succinate | cytosol | 4.2.99.9 | WP_001301705.1 or BD89_RS01720 | -
L-methionine methanethiol-lyase | L-methionine <-> 2-Aminobut-2-enoate + Methanethiol | cytosol | - | BD89_RS12155 | -
L-methionine-S-oxide reductase, reversible | L-Methionine Sulfoxide + Reduced thioredoxin <-> H2O + L-methionine + Oxidized thioredoxin | cytosol | 1.8.4.13, 1.8.4.14 | BD89_RS00305 | -
cysteine synthase (Thiosulfate) | O-Acetyl-L-serine + Reduced thioredoxin + thiosulfate(2-) <-> Acetate + L-cysteine + H+ + Sulfite + Oxidized thioredoxin | cytosol | 2.5.1.47 | BD89_RS09270 | -
Cysteine Desulfhydrase | L-cysteine + H2O -> Hydrogen sulfide + Ammonium + Pyruvate | cytosol | 4.4.1.1 | BD89_RS06475 or WP_001302355.1 | -
cysteine synthase | O-Acetyl-L-serine + Hydrogen sulfide -> Acetate + L-cysteine + H+ | cytosol | 2.5.1.47 | 1005415.3.3222_5.peg or 1005415.3.3228_7.peg | -
Cysteine Transaminase | 2-Oxoglutarate + L-cysteine <-> L-glutamate + 3-mercaptopyruvate | cytosol | 2.6.1.1, 2.6.1.3 | WP_000612040.1 | -
2-keto-4-methylthiobutyrate transamination | 2-keto-4-methylthiobutyrate + L-glutamate -> 2-Oxoglutarate + L-methionine | cytosol | 2.6.1.5, 2.6.1.57 | BD89_RS20435 | -
3-Mercaptopyruvate:Cyanide Sulfurtransferase | 3-mercaptopyruvate + Sulfite -> Pyruvate + thiosulfate(2-) | cytosol | 2.8.1.2 | BD89_RS19360 or WP_000951221.1 | -
3-sulfolactate bisulfite-lyase | 3-Sulfolactate <-> H+ + Pyruvate + Sulfite | cytosol | - | BD89_RS13590 or WP_001237796.1 | -
3-Mercaptolactate:NAD+ Oxidoreductase | 3-Mercaptolactate + NAD+ <-> H+ + 3-mercaptopyruvate + NADH | cytosol | 1.1.1.27 | BD89_RS03525 | -
3-Mercaptopyruvate Sulfurtransferase | hydrogen cyanide + 3-mercaptopyruvate -> H+ + Pyruvate + thiocyanate | cytosol | 2.8.1.2 | BD89_RS19360 or WP_000951221.1 | -
O-Acetyl-L-homoserine succinate-lyase (adding cysteine) | O-Acetyl-L-homoserine + L-cysteine -> Acetate + L-cystathionine + H+ | cytosol | 2.5.1.48 | 1005415.3.4873.peg | -
S-adenosyl-L-methionine:S-adenosyl-L-methionine 3-amino-3-carboxypropyltransferase | 3 S-Adenosyl-L-methionine <-> 3 5-Methylthioadenosine + 4 H+ + Nicotianamine | cytosol | - | BD89_RS09270 | -
RE3009C | Phosphoadenosine phosphosulfate + Reduced thioredoxin -> 2 H+ + adenosine 3,5-bismonophosphate(4-) + Sulfite + Oxidized thioredoxin | cytosol | - | (BD89_RS07755 and unknown gene) or (WP_000534648.1 or WP_000526515.1 or WP_000213028.1) | -
Serine acetyltransferase (EC 2.3.1.30) | Acetyl-CoA + L-serine -> O-Acetyl-L-serine + CoA | cytosol | 2.3.1.30 | 1005415.3.2572_1.peg or 1005415.3.4486_1.peg or 1005415.3.575_4.peg | -
L-Serine Ammonia-Lyase Ec:4.3.1.17 | L-serine -> Ammonium + Pyruvate | cytosol | 4.3.1.17 | (WP_000624305.1 or WP_000622104.1) or ((BD89_RS05980 or BD89_RS12780 or BD89_RS07570) and (BD89_RS05980 or BD89_RS12780 or BD89_RS07570)) | -

Genes: BD89_RS02275, WP_000153902.1, WP_000891621.1, BD89_RS22540, BD89_RS14295, WP_001286577.1, BD89_RS09270, BD89_RS06475, WP_001302355.1, 1005415.3.3222_5.peg, 1005415.3.3228_7.peg, WP_000612040.1, BD89_RS19360, WP_000951221.1, 1005415.3.4940.peg, BD89_RS03525, BD89_RS30975, BD89_RS06805, 1005415.3.4873.peg, BD89_RS12155, 1005415.3.4946.peg, BD89_RS00305, 1005415.3.4750_18.peg, BD89_RS07755, WP_000534648.1, WP_000526515.1, WP_000213028.1, BD89_RS08105, WP_001130215.1, 1005415.3.2572_1.peg, 1005415.3.4486_1.peg, 1005415.3.575_4.peg, WP_001301705.1, BD89_RS01720, BD89_RS13590, WP_001237796.1, BD89_RS20435, WP_000624305.1, WP_000622104.1, BD89_RS05980, BD89_RS12780, BD89_RS07570

Subsystem: Methionine and cysteine metabolism